One subsystem of KBase model GCF_000143145.1, a genome-scale metabolic model of Hyphomicrobium denitrificans ATCC 51888: 12 reactions and 14 genes.
The model file names no subsystems; reactions are grouped by the subsystem or pathway that their identifiers have in BiGG, VMH, KEGG or MetaCyc, so a group may be only a fragment of its pathway.

1. 5-Amino-2-oxopentanoate:2-oxoglutarate aminotransferase, EC 2.6.1.9
   2-Oxoglutarate + L-histidinol-phosphate <-> L-Glutamate + imidazole acetol-phosphate  (cytosol)
   Genes: HDEN_RS13660 and HDEN_RS10960

2. N-Formyl-L-glutamate amidohydrolase, EC 3.5.1.68
   H2O + N-Formyl-L-glutamate <-> L-Glutamate + Formate  (cytosol)
   Genes: HDEN_RS13070

3. 1-(5-phospho-D-ribosyl)-ATP:diphosphate phospho-alpha-D-ribosyl-transferase, EC 2.4.2.17
   ATP + PRPP -> PPi + H+ + Phosphoribosyl-ATP  (cytosol)
   Genes: HDEN_RS12690 or HDEN_RS12695

4. Phosphoribosyl-ATP pyrophosphohydrolase, EC 3.6.1.31
   H2O + Phosphoribosyl-ATP -> PPi + 2 H+ + Phosphoribosyl-AMP  (cytosol)
   Genes: HDEN_RS08775 and HDEN_RS16245

5. 1-(5-phospho-D-ribosyl)-AMP 1,6-hydrolase, EC 3.5.4.19
   H2O + Phosphoribosyl-AMP <-> phosphoribosylformiminoaicar-phosphate  (cytosol)
   Genes: HDEN_RS08775 and HDEN_RS16245

6. N-(5'-Phospho-D-ribosylformimino)-5-amino-1- (5''-phospho-D-ribosyl)-4-imidazolecarboxamide ketol-isomerase, EC 5.3.1.16
   H+ + phosphoribosylformiminoaicar-phosphate <-> phosphoribulosylformimino-AICAR-phosphate  (cytosol)
   Genes: HDEN_RS16590

7. Imidazole-glycerol-3-phosphate synthase, EC 2.4.2.-, 4.1.3.-, 4.3.2.10
   L-Glutamine + phosphoribulosylformimino-AICAR-phosphate -> L-Glutamate + 2 H+ + D-erythro-imidazol-glycerol-phosphate + AICAR  (cytosol)
   Genes: HDEN_RS16610 and HDEN_RS16570

8. D-erythro-1-(Imidazol-4-yl)glycerol 3-phosphate hydro-lyase, EC 4.2.1.19
   D-erythro-imidazol-glycerol-phosphate -> H2O + imidazole acetol-phosphate  (cytosol)
   Genes: HDEN_RS16560

9. Imidazole acetaldehyde:NAD+ oxidoreductase, EC 1.2.1.3
   H2O + NAD + Imidazole acetaldehyde -> NADH + 2 H+ + 4-Imidazoleacetate  (cytosol)
   Genes: HDEN_RS11410 and HDEN_RS04795

10. L-Histidinol-phosphate phosphohydrolase, EC 3.1.3.15
   H2O + L-histidinol-phosphate -> Phosphate + L-Histidinol  (cytosol)

11. L-Histidinol:NAD+ oxidoreductase, EC 1.1.1.23
   NAD + L-Histidinol <-> NADH + H+ + L-Histidinal  (cytosol)
   Genes: HDEN_RS13405

12. L-Histidinal:NAD+ oxidoreductase, EC 1.1.1.23
   H2O + NAD + L-Histidinal -> NADH + 2 H+ + L-Histidine  (cytosol)
   Genes: HDEN_RS13405

Subsystem: Histidine metabolism